Pathway: Metabolic pathways - Proteiniphilum saccharofermentans (part 4 of 6)
KEGG pathway psac01100
Organism: Proteiniphilum saccharofermentans (Prokaryotes > Bacteria > Bacteroidota > Proteiniphilum)
The steps and any description are KEGG's general ones. This genome's genes are matched to them by orthology.

[Galactose degradation, Leloir pathway, galactose => alpha-D-glucose-1P (module M00632, partly present)]
(3) alpha-D-Galactose 1-phosphate + UDP-glucose <=> UDP-alpha-D-galactose + D-Glucose 1-phosphate. Reaction R00955. No gene is listed for this step.
(4) UDP-alpha-D-galactose <=> UDP-glucose. UDP-glucose <=> UDP-alpha-D-galactose (R00291, EC 5.1.3.2). Catalysed by UDP-glucose 4-epimerase: galE (PSM36_2052).

[Glycogen biosynthesis, glucose-1P => glycogen/starch (module M00854, partly present)]
(1) D-Glucose 1-phosphate <=> UDP-glucose. Reaction R00289. No gene is listed for this step.
(2) UDP-glucose <=> Amylose. UDP-glucose + Amylose <=> UDP + Amylose (R00292, EC 2.4.1.11). Catalysed by glycogen synthase: PSM36_2311.
(3) From the substrate of step 1: D-Glucose 1-phosphate <=> ADP-glucose. Reaction R00948. No gene is listed for this step.
(4) ADP-glucose <=> Amylose. ADP-glucose + Amylose <=> ADP + Amylose (R02421, EC 2.4.1.21). Catalysed by starch synthase: PSM36_2526.
(5) Amylose <=> Starch (R02110, EC 2.4.1.18). Catalysed by 1,4-alpha-glucan branching enzyme: GLC3 (PSM36_1932).

[Thiamine biosynthesis, archaea, AIR (+ NAD+) => TMP/TPP (module M00896, partly present)]
(1) Glycine + NAD+ <=> ADP-5-ethyl-4-methylthiazole-2-carboxylate. Reaction R12026. No gene is listed for this step.
(2) ADP-5-ethyl-4-methylthiazole-2-carboxylate <=> 2-(2-Carboxy-4-methylthiazol-5-yl)ethyl phosphate. Reaction R10711. No gene is listed for this step.
(3) New starting compound: Aminoimidazole ribotide <=> 4-Amino-2-methyl-5-(phosphooxymethyl)pyrimidine. Reaction R03472. No gene is listed for this step.
(4) 4-Amino-2-methyl-5-(phosphooxymethyl)pyrimidine <=> 4-Amino-5-hydroxymethyl-2-methylpyrimidine diphosphate. Reaction R04509 (thiD), as in step 3 of module M00899.
(5) 4-Amino-5-hydroxymethyl-2-methylpyrimidine diphosphate + 2-(2-Carboxy-4-methylthiazol-5-yl)ethyl phosphate <=> Thiamin monophosphate. 4-Amino-5-hydroxymethyl-2-methylpyrimidine diphosphate + 2-(2-Carboxy-4-methylthiazol-5-yl)ethyl phosphate <=> Thiamin monophosphate + Diphosphate + CO2 (R10712, EC 2.5.1.3). Catalysed by thiamine-phosphate pyrophosphorylase: thiE.
(6) Thiamin monophosphate <=> Thiamin diphosphate. ATP + Thiamin monophosphate <=> ADP + Thiamin diphosphate (R00617, EC 2.7.4.16). Catalysed by thiamine-monophosphate kinase: PSM36_2820.

[CMP-Pse5Ac7Ac biosynthesis, UDP-GlcNAc => CMP-Pse5Ac7Ac (module M01007, partly present)]
(1) UDP-N-acetyl-alpha-D-glucosamine <=> UDP-2-acetamido-2,6-dideoxy-beta-L-arabino-hexos-4-ulose. UDP-N-acetyl-alpha-D-glucosamine <=> UDP-2-acetamido-2,6-dideoxy-beta-L-arabino-hexos-4-ulose + H2O (R09697, EC 4.2.1.115). Catalysed by UDP-N-acetylglucosamine 4,6-dehydratase: pseB (PSM36_1400).
(2) UDP-2-acetamido-2,6-dideoxy-beta-L-arabino-hexos-4-ulose <=> UDP-4-amino-4,6-dideoxy-N-acetyl-beta-L-altrosamine. Reaction R09825. No gene is listed for this step.
(3) UDP-4-amino-4,6-dideoxy-N-acetyl-beta-L-altrosamine <=> UDP-2,4-bis(acetamido)-2,4,6-trideoxy-beta-L-altropyranose. Reaction R09842. No gene is listed for this step.
(4) UDP-2,4-bis(acetamido)-2,4,6-trideoxy-beta-L-altropyranose <=> 2,4-Bis(acetamido)-2,4,6-trideoxy-beta-L-altropyranose. Reaction R09834. No gene is listed for this step.
(5) 2,4-Bis(acetamido)-2,4,6-trideoxy-beta-L-altropyranose <=> Pseudaminic acid. 2,4-Bis(acetamido)-2,4,6-trideoxy-beta-L-altropyranose + Phosphoenolpyruvate + H2O <=> Pseudaminic acid + Orthophosphate (R09841, EC 2.5.1.97). Catalysed by pseudaminic acid synthase: pseI (PSM36_1392).
(6) Pseudaminic acid <=> CMP-pseudaminic acid. Pseudaminic acid + CTP <=> CMP-pseudaminic acid + Diphosphate (R09843, EC 2.7.7.81). Catalysed by pseudaminic acid cytidylyltransferase: PSM36_1398.

[Methionine degradation (module M00035, partly present)]
(1) L-Methionine <=> S-Adenosyl-L-methionine. Orthophosphate + Diphosphate + S-Adenosyl-L-methionine <=> ATP + L-Methionine + H2O (R00177, EC 2.5.1.6). Catalysed by S-adenosylmethionine synthetase: metK (PSM36_2670).
(2) S-Adenosyl-L-methionine <=> S-Adenosyl-L-homocysteine. Reaction R04858. No gene is listed for this step.
(3) S-Adenosyl-L-homocysteine <=> L-Homocysteine. S-Adenosyl-L-homocysteine + H2O <=> Adenosine + L-Homocysteine (R00192, EC 3.13.2.1). Catalysed by adenosylhomocysteinase: ahcY (PSM36_1913).
(4) L-Serine + L-Homocysteine <=> L-Cystathionine. Reaction R01290. No gene is listed for this step.

[Glycogen degradation, glycogen => glucose-6P (module M00855, partly present)]
(1) Starch <=> D-Glucose 1-phosphate. Starch + Orthophosphate <=> Amylose + D-Glucose 1-phosphate (R02111, EC 2.4.1.1). Catalysed by glycogen phosphorylase: PSM36_2953; 4-alpha-glucanotransferase: PSM36_1890.
(2) D-Glucose 1-phosphate <=> D-Glucose 6-phosphate (R08639, EC 5.4.2.2). Catalysed by phosphoglucomutase: PSM36_1535.

[Guanine ribonucleotide degradation, GMP => Urate (module M00959, partly present)]
(1) GMP <=> Guanosine. GMP + H2O <=> Guanosine + Orthophosphate (R01227, EC 3.1.3.5). Catalysed by 5'-nucleotidase: PSM36_2457; 5'/3'-nucleotidase: surE.
(2) Guanosine <=> Guanine. Guanosine + Orthophosphate <=> Guanine + alpha-D-Ribose 1-phosphate (R02147, EC 2.4.2.1). Catalysed by purine-nucleoside phosphorylase: punA; purine-nucleoside/S-methyl-5'-thioadenosine phosphorylase / adenosine deaminase: PSM36_0394.
(3) Guanine <=> Xanthine. Reaction R01676. No gene is listed for this step.
(4) Xanthine <=> Urate. Reaction R02103 or R02107. No gene is listed for this step.

[Further reactions]
- 3-Oxopropanoate <=> 3-Hydroxypropanoate. 3-Hydroxypropanoate + NADP+ <=> 3-Oxopropanoate + NADPH + H+ (R09289, EC 1.1.1.-). Catalysed by 3-hydroxy acid dehydrogenase / malonic semialdehyde reductase: ydfG (PSM36_1115).
- Catechol <=> 2-Hydroxymuconate semialdehyde. Catechol + Oxygen <=> 2-Hydroxymuconate semialdehyde (R00816, EC 1.13.11.2). Catalysed by catechol 2,3-dioxygenase: PSM36_1787.
- 4-Methylcatechol <=> 2-Hydroxy-5-methyl-cis,cis-muconic semialdehyde. 4-Methylcatechol + Oxygen <=> 2-Hydroxy-5-methyl-cis,cis-muconic semialdehyde (R05295, EC 1.13.11.2). Catalysed by catechol 2,3-dioxygenase: PSM36_1787.
- Pyruvate <=> Oxaloacetate. ATP + Pyruvate + HCO3- <=> ADP + Orthophosphate + Oxaloacetate (R00344, EC 6.4.1.1). Catalysed by pyruvate carboxylase subunit B: PSM36_0958, PSM36_1434.
- (2S)-Ethylmalonyl-CoA <=> (2R)-Ethylmalonyl-CoA (R09979, EC 5.1.99.1). Catalysed by methylmalonyl-CoA/ethylmalonyl-CoA epimerase: PSM36_2140.
- 2-Oxoglutarate <=> L-Glutamate. L-Glutamate + NADP+ + H2O <=> 2-Oxoglutarate + Ammonia + NADPH + H+ (R00248, EC 1.4.1.13, 1.4.1.4). Catalysed by glutamate dehydrogenase (NADP+): gdh (PSM36_0632), gdhA (PSM36_3496); glutamate synthase (NADPH) large chain: gltB (PSM36_2872); glutamate synthase (NADPH) small chain: sudA (PSM36_1901), gltD (PSM36_2873).
- D-Erythrose 4-phosphate + Glycerone phosphate <=> Sedoheptulose 1,7-bisphosphate. Sedoheptulose 1,7-bisphosphate <=> Glycerone phosphate + D-Erythrose 4-phosphate (R01829, EC 4.1.2.13). Catalysed by fructose-bisphosphate aldolase, class II: fba; fructose-bisphosphate aldolase, class I: fbaB.
- 5'-Methylthioadenosine <=> S-Methyl-5-thio-D-ribose 1-phosphate. 5'-Methylthioadenosine + Orthophosphate <=> Adenine + S-Methyl-5-thio-D-ribose 1-phosphate (R01402, EC 2.4.2.28). Catalysed by purine-nucleoside/S-methyl-5'-thioadenosine phosphorylase / adenosine deaminase: PSM36_0394.
- Sirohydrochlorin <=> Cobalt-sirohydrochlorin. Sirohydrochlorin + Cobalt ion <=> Cobalt-sirohydrochlorin + 2 H+ (R05807, EC 4.99.1.3). Catalysed by sirohydrochlorin cobaltochelatase: PSM36_1723.
- Cobalt-sirohydrochlorin <=> Cobalt-factor III. Cobalt-sirohydrochlorin + S-Adenosyl-L-methionine <=> Cobalt-factor III + S-Adenosyl-L-homocysteine (R05808, EC 2.1.1.151). Catalysed by precorrin-2/cobalt-factor-2 C20-methyltransferase: PSM36_1719.
- Cobalt-factor III <=> Cobalt-precorrin 4. S-Adenosyl-L-methionine + Cobalt-factor III + Reduced acceptor <=> S-Adenosyl-L-homocysteine + Cobalt-precorrin 4 + Acceptor (R11580, EC 2.1.1.272). Catalysed by cobalt-factor III methyltransferase: PSM36_1722.
- Cobalt-precorrin 5B <=> Cobalt-precorrin 6. Cobalt-precorrin 5B + S-Adenosyl-L-methionine <=> Cobalt-precorrin 6 + S-Adenosyl-L-homocysteine (R07773, EC 2.1.1.195). Catalysed by cobalt-precorrin-5B (C1)-methyltransferase: PSM36_1715.
- Cobalt-dihydro-precorrin 6 <=> Cobalt-precorrin 7. Cobalt-dihydro-precorrin 6 + S-Adenosyl-L-methionine <=> Cobalt-precorrin 7 + S-Adenosyl-L-homocysteine + CO2 (R07774, EC 2.1.1.196). Catalysed by precorrin-6B C5,15-methyltransferase / cobalt-precorrin-6B C5,C15-methyltransferase: PSM36_1721.
- Cobalt-precorrin 7 <=> Cobalt-precorrin 8. Cobalt-precorrin 7 + S-Adenosyl-L-methionine <=> Cobalt-precorrin 8 + S-Adenosyl-L-homocysteine (R07775, EC 2.1.1.289). Catalysed by precorrin-6B C5,15-methyltransferase / cobalt-precorrin-6B C5,C15-methyltransferase: PSM36_1721.
- Cobyrinate <=> Cob(II)yrinate a,c diamide. Cobyrinate + 2 L-Glutamine + 2 ATP + 2 H2O <=> Cob(II)yrinate a,c diamide + 2 L-Glutamate + 2 ADP + 2 Orthophosphate (R05815, EC 6.3.5.11). Catalysed by cobyrinic acid a,c-diamide synthase: cobB1 (PSM36_1725).
- 5-Oxopentanoate <=> Glutarate. 5-Oxopentanoate + NAD+ + H2O <=> Glutarate + NADH + H+ (R02401, EC 1.2.1.20). Catalysed by succinate-semialdehyde dehydrogenase / glutarate-semialdehyde dehydrogenase: ssdA (PSM36_2849).
- L-2-Aminoadipate <=> 2-Oxoadipate. L-2-Aminoadipate + 2-Oxoglutarate <=> 2-Oxoadipate + L-Glutamate (R01939, EC 2.6.1.39). Catalysed by 2-aminoadipate transaminase: PSM36_0960.
- Precorrin 2 <=> Precorrin 3A. S-Adenosyl-L-methionine + Precorrin 2 <=> S-Adenosyl-L-homocysteine + Precorrin 3A + H+ (R03948, EC 2.1.1.130). Catalysed by precorrin-2/cobalt-factor-2 C20-methyltransferase: PSM36_1719.
- Precorrin 6Y <=> Precorrin 8X. 2 S-Adenosyl-L-methionine + Precorrin 6Y <=> 2 S-Adenosyl-L-homocysteine + Precorrin 8X + CO2 (R05149, EC 2.1.1.132). Catalysed by precorrin-6B C5,15-methyltransferase / cobalt-precorrin-6B C5,C15-methyltransferase: PSM36_1721.
- Hydrogenobyrinate <=> Hydrogenobyrinate a,c diamide. Hydrogenobyrinate + 2 L-Glutamine + 2 ATP + 2 H2O <=> Hydrogenobyrinate a,c diamide + 2 Orthophosphate + 2 L-Glutamate + 2 ADP (R05224, EC 6.3.5.9). Catalysed by cobyrinic acid a,c-diamide synthase: cobB1.
- Hydrogenobyrinate a,c diamide <=> Cob(II)yrinate a,c diamide. Hydrogenobyrinate a,c diamide + Cobalt ion + ATP + H2O <=> Cob(II)yrinate a,c diamide + Orthophosphate + ADP + H+ (R05227, EC 6.6.1.2). Catalysed by cobaltochelatase CobN: PSM36_0371.
- D-Glycerate <=> 2-Phospho-D-glycerate. D-Glycerate + ATP <=> 2-Phospho-D-glycerate + ADP (R08572, EC 2.7.1.165). Catalysed by glycerate 2-kinase: PSM36_1073.
- 2-Phosphoglycolate <=> Glycolate. 2-Phosphoglycolate + H2O <=> Glycolate + Orthophosphate (R01334, EC 3.1.3.18). Catalysed by phosphoglycolate phosphatase: PSM36_2863.
- Glyoxylate + L-Glutamate <=> 2-Oxoglutarate + Glycine. Glycine + 2-Oxoglutarate <=> Glyoxylate + L-Glutamate (R00372, EC 2.6.1.-). Catalysed by 2-aminoadipate transaminase: PSM36_0960.
- Glyoxylate <=> Glycine. L-Alanine + Glyoxylate <=> Pyruvate + Glycine (R00369, EC 2.6.1.-). Catalysed by 2-aminoadipate transaminase: PSM36_0960.
- Uridine <=> alpha-D-Ribose 1-phosphate. Uridine + Orthophosphate <=> Uracil + alpha-D-Ribose 1-phosphate (R01876, EC 2.4.2.3). Catalysed by uridine phosphorylase: PSM36_2559.
- D-Ribulose 1-phosphate <=> Glycerone phosphate. D-Ribulose 1-phosphate <=> Glycerone phosphate + Glycolaldehyde (R12696, EC 4.1.2.17). Catalysed by L-fuculose-phosphate aldolase: PSM36_2177.
- L-Tyrosine <=> Iminoglycine. L-Tyrosine + S-Adenosyl-L-methionine + Reduced acceptor <=> Iminoglycine + 4-Cresol + 5'-Deoxyadenosine + L-Methionine + Acceptor (R10246, EC 4.1.99.19). Catalysed by 2-iminoacetate synthase: thiH (PSM36_3017).
- 2-Methoxy-6-all-trans-polyprenyl-1,4-benzoquinol <=> 5-Methoxy-2-methyl-3-(all-trans-polyprenyl)benzene-1,4-diol. S-Adenosyl-L-methionine + 2-Methoxy-6-all-trans-polyprenyl-1,4-benzoquinol <=> S-Adenosyl-L-homocysteine + 5-Methoxy-2-methyl-3-(all-trans-polyprenyl)benzene-1,4-diol (R09737, EC 2.1.1.201). Catalysed by demethylmenaquinone methyltransferase / 2-methoxy-6-polyprenyl-1,4-benzoquinol methylase: ubiE.
- D-Xylulose <=> D-Xylulose 5-phosphate. ATP + D-Xylulose <=> ADP + D-Xylulose 5-phosphate (R01639, EC 2.7.1.17). Catalysed by xylulokinase: PSM36_1549.
- N-Succinyl-2-L-amino-6-oxoheptanedioate <=> N-Succinyl-LL-2,6-diaminoheptanedioate. N-Succinyl-LL-2,6-diaminoheptanedioate + 2-Oxoglutarate <=> N-Succinyl-2-L-amino-6-oxoheptanedioate + L-Glutamate (R04475, EC 2.6.1.17). Catalysed by acetylornithine/N-succinyldiaminopimelate aminotransferase: argD.
- (GlcA)2 (GlcN)1 (GlcNAc)1 (LIdoA)1 (S)4 <=> (GlcA)2 (GlcN)1 (GlcNAc)1 (LIdoA)1 (S)3. G13034 + H2O <=> G13035 + Sulfate (R07812, EC 3.1.6.13). Catalysed by iduronate 2-sulfatase: PSM36_3070.
- (GlcA)2 (GlcN)1 (GlcNAc)1 (S)3 <=> (GlcA)2 (GlcN)1 (GlcNAc)1 (S)2. G13036 + H2O <=> G13037 + Sulfate (R07814, EC 3.10.1.1). Catalysed by N-sulfoglucosamine sulfohydrolase: PSM36_3069, PSM36_3221.
- Phenylacetic acid <=> Phenylacetyl-CoA. ATP + Phenylacetic acid + CoA <=> AMP + Diphosphate + Phenylacetyl-CoA (R02539, EC 6.2.1.30). Catalysed by phenylacetate-CoA ligase: PSM36_0962, PSM36_2770.
- (3S)-3-Hydroxyadipyl-CoA <=> 3-Oxoadipyl-CoA. (3S)-3-Hydroxyadipyl-CoA + NAD+ <=> 3-Oxoadipyl-CoA + NADH + H+ (R06941, EC 1.1.1.157). Catalysed by 3-hydroxybutyryl-CoA dehydrogenase: PSM36_2749.
- Coproporphyrin III <=> Fe-coproporphyrin III. Fe-coproporphyrin III + 2 H+ <=> Coproporphyrin III + Fe2+ (R11329, EC 4.99.1.9). Catalysed by protoporphyrin/coproporphyrin ferrochelatase: PSM36_1934.
- L-Leucine <=> 4-Methyl-2-oxopentanoate. L-Leucine + 2-Oxoglutarate <=> 4-Methyl-2-oxopentanoate + L-Glutamate (R01090, EC 2.6.1.42). Catalysed by branched-chain amino acid aminotransferase: ilvE.
- 4-Methyl-2-oxopentanoate + Thiamin diphosphate <=> 3-Methyl-1-hydroxybutyl-ThPP + CO2 (R07601, EC 1.2.4.4). Catalysed by 2-oxoisovalerate dehydrogenase E1 component: PSM36_2182.
- 3-Methyl-1-hydroxybutyl-ThPP + Enzyme N6-(lipoyl)lysine <=> [Dihydrolipoyllysine-residue (2-methylpropanoyl)transferase] S-(3-methylbutanoyl)dihydrolipoyllysine + Thiamin diphosphate (R07602, EC 1.2.4.4). Catalysed by 2-oxoisovalerate dehydrogenase E1 component: PSM36_2182.
- Oxaloacetate <=> Phosphoenolpyruvate. ATP + Oxaloacetate <=> ADP + Phosphoenolpyruvate + CO2 (R00341, EC 4.1.1.49). Catalysed by phosphoenolpyruvate carboxykinase (ATP): pckA (PSM36_3393).
- Oxaloacetate <=> L-Aspartate. L-Aspartate + 2-Oxoglutarate <=> Oxaloacetate + L-Glutamate (R00355, EC 2.6.1.1). Catalysed by aspartate aminotransferase: aatA, PSM36_1573.
- Indoleglycerol phosphate <=> Indole. Indoleglycerol phosphate <=> Indole + D-Glyceraldehyde 3-phosphate (R02340, EC 4.2.1.20). Catalysed by tryptophan synthase alpha chain: trpA; tryptophan synthase beta chain: trpB; tryptophan synthase beta chain: trpB2.
- Nitric oxide <=> Nitrous oxide. 2 Nitric oxide + 2 Ferrocytochrome c + 2 H+ <=> Nitrous oxide + 2 Ferricytochrome c + H2O (R00294, EC 1.7.2.5). Catalysed by nitric oxide reductase subunit B: PSM36_2451.
- L-2-Amino-6-oxoheptanedioate <=> meso-2,6-Diaminoheptanedioate. meso-2,6-Diaminoheptanedioate + NADP+ + H2O <=> L-2-Amino-6-oxoheptanedioate + Ammonia + NADPH + H+ (R02755, EC 1.4.1.16). Catalysed by diaminopimelate dehydrogenase: ddh (PSM36_2295).
- Acetate <=> Acetyl-CoA. ATP + Acetate + CoA <=> AMP + Diphosphate + Acetyl-CoA (R00235, EC 6.2.1.1). Catalysed by acetyl-CoA synthetase: PSM36_1318, acsA (PSM36_3108).
- L-Gulonate <=> L-Gulono-1,4-lactone. L-Gulono-1,4-lactone + H2O <=> L-Gulonate (R02933, EC 3.1.1.17). Catalysed by gluconolactonase: PSM36_3199.
- 5,10-Methylenetetrahydrofolate <=> 5-Methyltetrahydrofolate. 5-Methyltetrahydrofolate + NAD+ <=> 5,10-Methylenetetrahydrofolate + NADH + H+ (R07168, EC 1.5.1.54). Catalysed by methylenetetrahydrofolate reductase (NADH): PSM36_0706.
- Thiamin monophosphate <=> Thiamine. Thiamin monophosphate + H2O <=> Thiamine + Orthophosphate (R02135, EC 3.1.3.1, 3.1.3.100). Catalysed by alkaline phosphatase: PSM36_0036, PSM36_0253; ribosome biogenesis GTPase / thiamine phosphate phosphatase: rsgA (PSM36_0668).
- Thiamine <=> Thiamin diphosphate. ATP + Thiamine <=> AMP + Thiamin diphosphate (R00619, EC 2.7.6.2). Catalysed by thiamine pyrophosphokinase: PSM36_2453.
- (Gal)1 (GlcNAc)2 (S)1 <=> (Gal)1 (GlcNAc)1 (S)1. G13074 + H2O <=> G01391 + N-Acetyl-D-glucosamine (R07809, EC 3.2.1.52). Catalysed by hexosaminidase: PSM36_0405, PSM36_1595, PSM36_2337, PSM36_2466, PSM36_2766, PSM36_3061, PSM36_3290.
- (Gal)1 (GlcNAc)2 (S)2 <=> (Gal)1 (GlcNAc)1 (S)1. G13073 + H2O <=> G01391 + N-Acetyl-D-glucosamine 6-sulfate (R07810, EC 3.2.1.52). Catalysed by hexosaminidase: PSM36_0405, PSM36_1595, PSM36_2337, PSM36_2466, PSM36_2766, PSM36_3061, PSM36_3290.
- 7,8-Dihydroneopterin 3'-triphosphate <=> 6-Pyruvoyltetrahydropterin. 7,8-Dihydroneopterin 3'-triphosphate <=> 6-Pyruvoyltetrahydropterin + Triphosphate (R04286, EC 4.2.3.12). Catalysed by 6-pyruvoyltetrahydropterin/6-carboxytetrahydropterin synthase: PSM36_0302.
- Ammonia <=> L-Glutamine. ATP + L-Glutamate + Ammonia <=> ADP + Orthophosphate + L-Glutamine (R00253, EC 6.3.1.2). Catalysed by glutamine synthetase: glnA (PSM36_2871).
- (2R)-3-Sulfolactate <=> 3-Sulfopyruvate. (2R)-3-Sulfolactate + NAD+ <=> 3-Sulfopyruvate + NADH + H+ (R07136, EC 1.1.1.37). Catalysed by malate dehydrogenase: mdh.
- N-Acetylornithine <=> L-Ornithine. N-Acetylornithine + H2O <=> Acetate + L-Ornithine (R00669, EC 3.5.1.16). Catalysed by acetylornithine deacetylase: PSM36_2742.
- L-Tyrosine <=> 3-(4-Hydroxyphenyl)pyruvate. L-Tyrosine + 2-Oxoglutarate <=> 3-(4-Hydroxyphenyl)pyruvate + L-Glutamate (R00734, EC 2.6.1.1, 2.6.1.9). Catalysed by aspartate aminotransferase: aatA, PSM36_1573; histidinol-phosphate aminotransferase: hisC.
- O-Phospho-L-homoserine <=> L-Threonine. O-Phospho-L-homoserine + H2O <=> L-Threonine + Orthophosphate (R01466, EC 4.2.3.1). Catalysed by threonine synthase: thrC (PSM36_0076), PSM36_0586.
- Palmitoyl-CoA <=> 3-Dehydrosphinganine. Palmitoyl-CoA + L-Serine <=> 3-Dehydrosphinganine + CoA + CO2 (R01281, EC 2.3.1.50). Catalysed by serine palmitoyltransferase: PSM36_3145.
- L-Xylulose 5-phosphate <=> L-Ribulose 5-phosphate. L-Ribulose 5-phosphate <=> L-Xylulose 5-phosphate (R03244, EC 5.1.3.22). Catalysed by L-ribulose-5-phosphate 3-epimerase: PSM36_0067.
- L-Ribulose 5-phosphate <=> D-Xylulose 5-phosphate (R05850, EC 5.1.3.4). Catalysed by L-ribulose-5-phosphate 4-epimerase: ulaF (PSM36_0900).
- (GalNAc)2 (GlcA)1 (LIdoA)1 (S)3 <=> (GalNAc)2 (GlcA)1 (LIdoA)1 (S)2. G13041 + H2O <=> G13042 + Sulfate (R07821, EC 3.1.6.13). Catalysed by iduronate 2-sulfatase: PSM36_3070.
- D-Galacturonate <=> D-Tagaturonate (R01983, EC 5.3.1.12). Catalysed by glucuronate isomerase: uxaC.
- L-Serine <=> Pyruvate. L-Serine <=> Pyruvate + Ammonia (R00220, EC 4.3.1.17). Catalysed by L-serine dehydratase: PSM36_1267.
- 1D-myo-Inositol 3-phosphate <=> myo-Inositol. 1D-myo-Inositol 3-phosphate + H2O <=> myo-Inositol + Orthophosphate (R01187, EC 3.1.3.25). Catalysed by myo-inositol-1(or 4)-monophosphatase: PSM36_1321.
- L-Arginine <=> Agmatine. L-Arginine <=> Agmatine + CO2 (R00566, EC 4.1.1.19). Catalysed by arginine decarboxylase: speA (PSM36_2365).
- 1-Acyl-sn-glycerol 3-phosphate <=> Phosphatidate. Phosphatidate + CoA <=> 1-Acyl-sn-glycerol 3-phosphate + Acyl-CoA (R02241, EC 2.3.1.51). Catalysed by 1-acyl-sn-glycerol-3-phosphate acyltransferase: PSM36_2060, PSM36_2832.
- N-Acetylmuramic acid alpha-1-phosphate <=> UDP-N-acetylmuramate. N-Acetylmuramic acid alpha-1-phosphate + UTP <=> UDP-N-acetylmuramate + Diphosphate (R11025, EC 2.7.7.99). Catalysed by N-acetyl-alpha-D-muramate 1-phosphate uridylyltransferase: PSM36_3082.
- Succinate semialdehyde <=> Succinate. Succinate semialdehyde + NAD+ + H2O <=> Succinate + NADH + H+ (R00713, EC 1.2.1.16). Catalysed by succinate-semialdehyde dehydrogenase / glutarate-semialdehyde dehydrogenase: ssdA.
- Succinate semialdehyde <=> Succinate. Succinate semialdehyde + NADP+ + H2O <=> Succinate + NADPH + H+ (R00714, EC 1.2.1.16, 1.2.1.79). Catalysed by succinate-semialdehyde dehydrogenase / glutarate-semialdehyde dehydrogenase: ssdA.
- alpha-D-Glucose 6-phosphate <=> D-Glucose 1-phosphate. D-Glucose 1-phosphate <=> alpha-D-Glucose 6-phosphate (R00959, EC 5.4.2.2). Catalysed by phosphoglucomutase: PSM36_1535.
- Pectin <=> Pectate. Pectin + n H2O <=> n Methanol + Pectate (R02362, EC 3.1.1.11). Catalysed by pectinesterase: PSM36_3427.
- L-Arogenate <=> L-Phenylalanine. L-Arogenate <=> L-Phenylalanine + H2O + CO2 (R00691, EC 4.2.1.51). Catalysed by prephenate dehydratase: PSM36_3329.
- L-Glutamate 5-semialdehyde <=> L-Glutamate. L-Glutamate 5-semialdehyde + NADP+ + H2O <=> L-Glutamate + NADPH + H+ (R13148, EC 1.2.1.88). Catalysed by 1-pyrroline-5-carboxylate dehydrogenase: PSM36_2333.
- Nitrite <=> Ammonia. Ammonia + 2 H2O + 6 Ferricytochrome c <=> Nitrite + 6 Ferrocytochrome c + 6 H+ (R05712, EC 1.7.2.2). Catalysed by nitrite reductase (cytochrome c-552): PSM36_2866; cytochrome c nitrite reductase small subunit: PSM36_2865.
- Hexadecanoic acid <=> Palmitoyl-CoA. ATP + Hexadecanoic acid + CoA <=> AMP + Palmitoyl-CoA + Diphosphate (R01280, EC 6.2.1.3). Catalysed by long-chain-fatty-acid---CoA ligase: PSM36_1515, PSM36_1557, PSM36_1670, PSM36_3299.
- Ubiquinone + NADH + H+ => Ubiquinol + NAD+. Ubiquinone + NADH + H+ + 4 H+ <=> Ubiquinol + NAD+ + 4 H+ (R11945, EC 7.1.1.2). Catalysed by NADH-quinone oxidoreductase subunit E: PSM36_3031; NADH-quinone oxidoreductase subunit F: PSM36_3030.
- D-Ribose 5-phosphate <=> 5-Phospho-alpha-D-ribose 1-diphosphate. ATP + D-Ribose 5-phosphate <=> AMP + 5-Phospho-alpha-D-ribose 1-diphosphate (R01049, EC 2.7.6.1). Catalysed by ribose-phosphate pyrophosphokinase: prs (PSM36_1836).
- 2-Oxoadipate <=> Glutaryl-CoA. 2-Oxoadipate + CoA + NAD+ <=> Glutaryl-CoA + CO2 + NADH + H+ (R01933, EC 1.2.1.-). Catalysed by dihydrolipoyl dehydrogenase: PSM36_2183, PSM36_2445; 2-oxoglutarate dehydrogenase E2 component (dihydrolipoamide succinyltransferase): PSM36_2994.
- Malonyl-[acyl-carrier protein] + Hexadecanoyl-[acp] <=> 3-Oxostearoyl-[acp]. Hexadecanoyl-[acp] + Malonyl-[acyl-carrier protein] <=> 3-Oxostearoyl-[acp] + Acyl-carrier protein + CO2 (R07762, EC 2.3.1.179, 2.3.1.41). Catalysed by 3-oxoacyl-[acyl-carrier-protein] synthase I: PSM36_2789; 3-oxoacyl-[acyl-carrier-protein] synthase II: fabF, PSM36_0569, PSM36_2780.
- 3-Oxostearoyl-[acp] <=> (3R)-3-Hydroxyoctadecanoyl-[acyl-carrier protein]. 3-Oxostearoyl-[acp] + NADPH + H+ <=> (3R)-3-Hydroxyoctadecanoyl-[acyl-carrier protein] + NADP+ (R07763, EC 1.1.1.100). Catalysed by 3-oxoacyl-[acyl-carrier protein] reductase: PSM36_0570, fabG1, fabG3.
- (3R)-3-Hydroxyoctadecanoyl-[acyl-carrier protein] <=> (2E)-Octadecenoyl-[acp]. (3R)-3-Hydroxyoctadecanoyl-[acyl-carrier protein] <=> (2E)-Octadecenoyl-[acp] + H2O (R07764, EC 2.3.1.-, 4.2.1.-). Catalysed by 3-hydroxyacyl-[acyl-carrier-protein] dehydratase: PSM36_0567, PSM36_2775.
- (2E)-Octadecenoyl-[acp] <=> Octadecanoyl-[acyl-carrier protein]. (2E)-Octadecenoyl-[acp] + NADH + H+ <=> Octadecanoyl-[acyl-carrier protein] + NAD+ (R07765, EC 1.3.1.9). Catalysed by enoyl-[acyl-carrier protein] reductase I: PSM36_3448; enoyl-[acyl-carrier protein] reductase II: PSM36_0249.
- Octanoic acid <=> [Lipoyl-carrier protein E2]-N6-octanoyl-L-lysine. ATP + Octanoic acid + Lipoyl-carrier protein E2 <=> [Lipoyl-carrier protein E2]-N6-octanoyl-L-lysine + AMP + Diphosphate (R12429, EC 6.3.1.20). Catalysed by lipoate---protein ligase: PSM36_2160, PSM36_2444.
- CoA <=> Acyl-carrier protein. CoA + Apo-[acyl-carrier protein] <=> Adenosine 3',5'-bisphosphate + Acyl-carrier protein (R01625, EC 2.7.8.-). Catalysed by 4'-phosphopantetheinyl transferase: PSM36_3257.
- Acetoacetyl-CoA <=> (S)-3-Hydroxybutanoyl-CoA. (S)-3-Hydroxybutanoyl-CoA + NADP+ <=> Acetoacetyl-CoA + NADPH + H+ (R01976, EC 1.1.1.157). Catalysed by 3-hydroxybutyryl-CoA dehydrogenase: PSM36_2749.
- Propanoyl-CoA <=> Propanoyl phosphate. Propanoyl-CoA + Orthophosphate <=> Propanoyl phosphate + CoA (R00921, EC 2.3.1.8). Catalysed by phosphate acetyltransferase: pta.
- Propanoyl-CoA <=> Succinyl-CoA. Propanoyl-CoA + Succinate <=> Succinyl-CoA + Propanoate (R11773, EC 2.8.3.27). Catalysed by propionyl-CoA:succinyl-CoA transferase: scpC (PSM36_2435).
- L-Glutamate <=> L-Glutamine. L-Glutamine + H2O <=> L-Glutamate + Ammonia (R00256, EC 3.5.1.2, 6.3.5.5). Catalysed by glutaminase: glsA (PSM36_2519); carbamoyl-phosphate synthase large subunit: arg4, pyr1-3; carbamoyl-phosphate synthase small subunit: CPA1.
- L-Glutamate <=> D-Glutamate (R00260, EC 5.1.1.3). Catalysed by glutamate racemase: PSM36_0593.
- 2-Oxoglutarate <=> L-Glutamate. 2 L-Glutamate + NADP+ <=> L-Glutamine + 2-Oxoglutarate + NADPH + H+ (R00114, EC 1.4.1.13). Catalysed by glutamate synthase (NADPH) large chain: gltB; glutamate synthase (NADPH) small chain: sudA, gltD.
- L-Glutamate <=> (S)-1-Pyrroline-5-carboxylate. (S)-1-Pyrroline-5-carboxylate + NAD+ + 2 H2O <=> L-Glutamate + NADH + H+ (R00707, EC 1.2.1.88). Catalysed by 1-pyrroline-5-carboxylate dehydrogenase: PSM36_2333.
- (4R)-4-Hydroxy-2-oxoglutarate <=> L-erythro-4-Hydroxyglutamate. L-erythro-4-Hydroxyglutamate + 2-Oxoglutarate <=> (4R)-4-Hydroxy-2-oxoglutarate + L-Glutamate (R05052, EC 2.6.1.1). Catalysed by aspartate aminotransferase: aatA, PSM36_1573.
- L-erythro-4-Hydroxyglutamate <=> L-1-Pyrroline-3-hydroxy-5-carboxylate. L-1-Pyrroline-3-hydroxy-5-carboxylate + NAD+ + 2 H2O <=> L-erythro-4-Hydroxyglutamate + NADH + H+ (R04444, EC 1.2.1.88). Catalysed by 1-pyrroline-5-carboxylate dehydrogenase: PSM36_2333.
- L-erythro-4-Hydroxyglutamate <=> L-1-Pyrroline-3-hydroxy-5-carboxylate. L-1-Pyrroline-3-hydroxy-5-carboxylate + NADP+ + 2 H2O <=> L-erythro-4-Hydroxyglutamate + NADPH + H+ (R04445, EC 1.2.1.88). Catalysed by 1-pyrroline-5-carboxylate dehydrogenase: PSM36_2333.
- L-erythro-4-Hydroxyglutamate <=> L-4-Hydroxyglutamate semialdehyde. L-erythro-4-Hydroxyglutamate + NADH + H+ <=> L-4-Hydroxyglutamate semialdehyde + NAD+ + H2O (R05051, EC 1.2.1.88). Catalysed by 1-pyrroline-5-carboxylate dehydrogenase: PSM36_2333.
- Glycine <=> L-2-Amino-3-oxobutanoic acid. Acetyl-CoA + Glycine <=> CoA + L-2-Amino-3-oxobutanoic acid (R00371, EC 2.3.1.29). Catalysed by glycine C-acetyltransferase: PSM36_0587, PSM36_1741.
- Glycine <=> L-Threonine. L-Threonine <=> Glycine + Acetaldehyde (R00751, EC 4.1.2.48). Catalysed by threonine aldolase: PSM36_2809.
- L-Threonine <=> L-2-Amino-3-oxobutanoic acid. L-Threonine + NAD+ <=> L-2-Amino-3-oxobutanoic acid + NADH + H+ (R01465, EC 1.1.1.103). Catalysed by threonine 3-dehydrogenase: tdh (PSM36_1742).
- Ammonia <=> Hydroxylamine. Ammonia + NAD+ + H2O <=> Hydroxylamine + NADH + H+ (R00143, EC 1.7.99.1). Catalysed by hydroxylamine reductase: hcp (PSM36_2498).
- Acetate <=> Acetyl adenylate. ATP + Acetate <=> Diphosphate + Acetyl adenylate (R00316, EC 6.2.1.1). Catalysed by acetyl-CoA synthetase: PSM36_1318, acsA.
- Acetyl adenylate <=> Acetyl-CoA. Acetyl adenylate + CoA <=> AMP + Acetyl-CoA (R00236, EC 6.2.1.1). Catalysed by acetyl-CoA synthetase: PSM36_1318, acsA.
- alpha-D-Ribose 1,2-cyclic phosphate 5-phosphate <=> D-Ribose 1,5-bisphosphate. alpha-D-Ribose 1,2-cyclic phosphate 5-phosphate + H2O <=> D-Ribose 1,5-bisphosphate (R10205, EC 3.1.4.55). Catalysed by phosphoribosyl 1,2-cyclic phosphate phosphodiesterase: PSM36_1876.
- Pyruvate <=> Acetyl-CoA. Acetyl-CoA + Formate <=> CoA + Pyruvate (R00212, EC 2.3.1.54). Catalysed by formate C-acetyltransferase: pflB (PSM36_1949).
- Pyruvate <=> (R)-Lactate. (R)-Lactate + Acceptor <=> Pyruvate + Reduced acceptor (R00297, EC 1.1.99.6). Catalysed by D-lactate dehydrogenase: PSM36_3296.
- Pyruvate <=> L-Cysteine. L-Cysteine + H2O <=> Hydrogen sulfide + Pyruvate + Ammonia (R00782, EC 4.4.1.13). Catalysed by cysteine-S-conjugate beta-lyase: patB.
- L-Cystine <=> Thiocysteine. L-Cystine + H2O <=> Pyruvate + Ammonia + Thiocysteine (R02408, EC 4.4.1.13). Catalysed by cysteine-S-conjugate beta-lyase: patB.
- L-Cysteate <=> 3-Sulfopyruvate. L-Cysteate + 2-Oxoglutarate <=> 3-Sulfopyruvate + L-Glutamate (R02433, EC 2.6.1.1). Catalysed by aspartate aminotransferase: aatA, PSM36_1573.
- D-Alanine <=> D-Alanyl-D-alanine. ATP + 2 D-Alanine <=> ADP + Orthophosphate + D-Alanyl-D-alanine (R01150, EC 6.3.2.4). Catalysed by D-alanine-D-alanine ligase: ddl (PSM36_2393).
- 3-Sulfinylpyruvate <=> 3-Sulfino-L-alanine. 3-Sulfino-L-alanine + 2-Oxoglutarate <=> 3-Sulfinylpyruvate + L-Glutamate (R02619, EC 2.6.1.1). Catalysed by aspartate aminotransferase: aatA, PSM36_1573.
- Mercaptopyruvate <=> L-Cysteine. L-Cysteine + 2-Oxoglutarate <=> Mercaptopyruvate + Glutamate (R00896, EC 2.6.1.1). Catalysed by aspartate aminotransferase: aatA, PSM36_1573.
- Phosphoenolpyruvate <=> Pyruvate. Nucleoside triphosphate + Pyruvate <=> NDP + Phosphoenolpyruvate (R02320, EC 2.7.1.40). Catalysed by pyruvate kinase: pyk.
- Oxaloacetate <=> L-Aspartate. L-Aspartate + H2O + Oxygen <=> Oxaloacetate + Ammonia + Hydrogen peroxide (R00357, EC 1.4.3.16). Catalysed by L-aspartate oxidase: nadB.
- Oxaloacetate <=> Pyruvate. Oxaloacetate + 2 Sodium cation <=> Pyruvate + CO2 + 2 Sodium cation (R12212, EC 7.2.4.2). Catalysed by oxaloacetate decarboxylase (Na+ extruding) subunit gamma: PSM36_0957; carboxybiotin decarboxylase: PSM36_0959, PSM36_2144, gcdB (PSM36_2145).
- L-Threonine O-3-phosphate <=> D-1-Aminopropan-2-ol O-phosphate. L-Threonine O-3-phosphate <=> D-1-Aminopropan-2-ol O-phosphate + CO2 (R06530, EC 4.1.1.81). Catalysed by threonine-phosphate decarboxylase: PSM36_1121.
- 2-Oxoglutarate <=> Succinyl-CoA. 2-Oxoglutarate + CoA + NAD+ <=> Succinyl-CoA + CO2 + NADH + H+ (R08549, EC 1.2.1.105). Catalysed by 2-oxoglutarate dehydrogenase E1 component: odhA; dihydrolipoyl dehydrogenase: PSM36_2183, PSM36_2445; 2-oxoglutarate dehydrogenase E2 component (dihydrolipoamide succinyltransferase): PSM36_2994.
- D-Glutamate <=> D-Glutamine. D-Glutamine + H2O <=> D-Glutamate + Ammonia (R01579, EC 3.5.1.2). Catalysed by glutaminase: glsA.
- 2-Hydroxy-6-oxoocta-2,4,7-trienoate <=> 3-Vinylcatechol. 3-Vinylcatechol + Oxygen <=> 2-Hydroxy-6-oxoocta-2,4,7-trienoate (R05404, EC 1.13.11.2). Catalysed by catechol 2,3-dioxygenase: PSM36_1787.
- Mandelonitrile <=> Prunasin. Prunasin + H2O <=> Mandelonitrile + D-Glucose (R02558, EC 3.2.1.21). Catalysed by beta-glucosidase: PSM36_0130, bglX (PSM36_2575), PSM36_3364.
- Prunasin <=> Amygdalin. Prunasin + D-Glucose <=> Amygdalin + H2O (R02985, EC 3.2.1.21). Catalysed by beta-glucosidase: PSM36_0130, bglX, PSM36_3364.
- Isoquercitrin <=> Rutin. Rutin + H2O <=> Isoquercitrin + beta-L-Rhamnose (R13063, EC 3.2.1.40). Catalysed by alpha-L-rhamnosidase: PSM36_0104, PSM36_0404, PSM36_2196, PSM36_2197, PSM36_2228, PSM36_2237, PSM36_2238, PSM36_2239, PSM36_2240, PSM36_2705, PSM36_2710, PSM36_3220.
- Quercetin <=> Isoquercitrin. Isoquercitrin + H2O <=> Quercetin + beta-D-Glucose (R13065, EC 3.2.1.21). Catalysed by beta-glucosidase: PSM36_0130, bglX, PSM36_3364.
- Itaconate <=> Itaconyl-CoA. ATP + Itaconate + CoA <=> ADP + Orthophosphate + Itaconyl-CoA (R02404, EC 6.2.1.5). Catalysed by succinyl-CoA synthetase alpha subunit: sucD; succinyl-CoA synthetase beta subunit: sucC.
